phaeogem Ectocarpus sp3 FEMALE: UDP-N-acetyl-D-glucosamine biosynthesis I
Organism: Ectocarpus
4 reactions and 15 genes.

reaction | equation | compartment | EC | gene rule | PMID
2.3.1.157-RXN: Acetyl-CoA:D-glucosamine-1-phosphate N-acetyltransferase | acetyl-CoA + α-D-glucosamine 1-phosphate -> N-acetyl-α-D-glucosamine 1-phosphate + CoA + H+ | cytosol | - | Ecto_sp3_F_contig13489_2626_1 | -
NAG1P-URIDYLTRANS-RXN: UTP:N-acetyl-alpha-D-glucosamine-1-phosphate uridylyltransferase | UTP + N-acetyl-α-D-glucosamine 1-phosphate + H+ -> UDP-N-acetyl-α-D-glucosamine + diphosphate | cytosol | - | (Ecto_sp3_F_contig10163_248_1) or (Ecto_sp3_F_contig2162_6503_1) or (Ecto_sp3_F_contig693_15023_1) or (Ecto_sp3_F_contig6389_14435_1) or (Ecto_sp3_F_contig3336_9559_1) or (Ecto_sp3_F_contig13489_2626_1) or (Ecto_sp3_F_contig914_17306_1) | -
PGLUCISOM-RXN: beta-D-Glucose 6-phosphate ketol-isomerase | α-D-glucose 6-phosphate <-> β-D-fructofuranose 6-phosphate | cytosol | - | (Ecto_sp3_F_contig8955_17118_1) or (Ecto_sp3_F_contig14056_2990_1) or (Ecto_sp3_F_contig3185_9248_1) or (Ecto_sp3_F_contig8955_17118_1 and Ecto_sp3_F_contig3185_9248_1) | -
L-GLN-FRUCT-6-P-AMINOTRANS-RXN: D-fructose-6-phosphate amidotransferase | β-D-fructofuranose 6-phosphate + L-glutamine <-> D-glucosamine 6-phosphate + L-glutamate | cytosol | - | (Ecto_sp3_F_contig7398_15534_1) or (Ecto_sp3_F_contig17435_4814_1) or (Ecto_sp3_F_contig24354_7339_1) or (Ecto_sp3_F_contig10439_463_1 and Ecto_sp3_F_contig24354_7339_1 and Ecto_sp3_F_contig6565_14622_1) or (Ecto_sp3_F_contig10439_463_1 and Ecto_sp3_F_contig24354_7339_1 and Ecto_sp3_F_contig6565_14622_1 and Ecto_sp3_F_contig17435_4814_1) or (Ecto_sp3_F_contig10439_463_1 and Ecto_sp3_F_contig6565_14622_1) or (Ecto_sp3_F_contig10439_463_1) or (Ecto_sp3_F_contig6565_14622_1) | -